One subsystem of SRR9274607.asm1 (Gibbons-Lab/2021_microbiome_course_data), a genome-scale metabolic model of an organism or community that the file does not name: 107 reactions and 17 genes.
The model file names no subsystems; reactions are grouped by the subsystem or pathway that their identifiers have in BiGG, VMH, KEGG or MetaCyc, so a group may be only a fragment of its pathway.

1. 2-acyl-glycerophospho-ethanolamine acyltransferase (n-C14:0)
   2-Acyl-sn-glycero-3-phosphoethanolamine (n-C14:0) + ATP + Tetradecanoate (n-C14:0) → AMP + Phosphatidylethanolamine (ditetradecanoyl, n-C14:0) + Diphosphate  (cytosol)
   Genes: k141_1358_80 or k141_758_12

2. 2-acyl-glycerophospho-ethanolamine acyltransferase (n-C16:0), EC 2.3.1.40
   2-Acyl-sn-glycero-3-phosphoethanolamine (n-C16:0) + ATP + Hexadecanoate (n-C16:0) → AMP + Phosphatidylethanolamine (dihexadecanoyl, n-C16:0) + Diphosphate  (cytosol)
   Genes: k141_1358_80 or k141_758_12

3. 2-acyl-glycerophospho-ethanolamine acyltransferase (n-C18:0), EC 2.3.1.40
   2-Acyl-sn-glycero-3-phosphoethanolamine (n-C18:0) + ATP + Octadecanoate (n-C18:0) → AMP + Phosphatidylethanolamine (dioctadecanoyl, n-C18:0) + Diphosphate  (cytosol)
   Genes: k141_1358_80 or k141_758_12

4. 2-acyl-glycerophospho-ethanolamine acyltransferase (n-C18:1)
   2-Acyl-sn-glycero-3-phosphoethanolamine (n-C18:1) + ATP + Octadecenoate (n-C18:1) → AMP + Phosphatidylethanolamine (dioctadec-11-enoyl, n-C18:1) + Diphosphate  (cytosol)
   Genes: k141_1358_80 or k141_758_12

5. 2-acyl-glycerophospho-glycerol acyltransferase (n-C16:0)
   2-Acyl-sn-glycero-3-phosphoglycerol (n-C16:0) + ATP + Hexadecanoate (n-C16:0) → AMP + Phosphatidylglycerol (dihexadecanoyl, n-C16:0) + Diphosphate  (cytosol)
   Genes: k141_1358_80 or k141_758_12

6. Cardiolipin synthase (n-C16:0)
   2 Phosphatidylglycerol (dihexadecanoyl, n-C16:0) ⇌ Cardiolipin (tetrahexadecanoyl, n-C16:0) + Glycerol  (cytosol)
   Genes: k141_1861_127

7. CLS
   CDP-1,2-dihexadecanoylglycerol + Phosphatidylglycerol (dihexadecanoyl, n-C16:0) ⇌ Cardiolipin (tetrahexadecanoyl, n-C16:0) + CMP + H+  (cytosol)

8. 2-acyl-glycerophospho-glycerol acyltransferase (n-C18:1)
   2-Acyl-sn-glycero-3-phosphoglycerol (n-C18:1) + ATP + Octadecenoate (n-C18:1) → AMP + Phosphatidylglycerol (dioctadec-11-enoyl, n-C18:1) + Diphosphate  (cytosol)
   Genes: k141_1358_80 or k141_758_12

9. Acyl-(acyl carrier protein):phosphate acyltransferase (C12:0)
   Dodecanoyl-ACP (n-C12:0ACP) + H+ + Phosphate → Acyl carrier protein + Dodecanoly-phosphate (n-C12:0)  (cytosol)
   Genes: k141_864_67

10. Acyl-phosphate:glycerol-3-phosphate acyltransferase (C12:0)
   Dodecanoly-phosphate (n-C12:0) + Glycerol 3-phosphate → 1-dodecanoyl-sn-glycerol 3-phosphate + H+ + Phosphate  (cytosol)

11. 1-tetradecanoyl-sn-glycerol 3-phosphate O-acyltransferase (n-C12:0), EC 2.3.1.51
   1-dodecanoyl-sn-glycerol 3-phosphate + Dodecanoyl-ACP (n-C12:0ACP) → Acyl carrier protein + 1,2-didodecanoyl-sn-glycerol 3-phosphate  (cytosol)
   Genes: k141_570_40

12. CDP-diacylglycerol synthetase (n-C12:0), EC 2.7.7.41
   CTP + H+ + 1,2-didodecanoyl-sn-glycerol 3-phosphate → CDP-1,2-didodecanoylglycerol + Diphosphate  (cytosol)
   Genes: k141_1861_159 or k141_712_79

13. Phosphatidylglycerol synthase (n-C12:0), EC 2.7.8.5
   CDP-1,2-didodecanoylglycerol + Glycerol 3-phosphate → CMP + H+ + Phosphatidylglycerophosphate (didodecanoyl, n-C12:0)  (cytosol)

14. Phosphatidylglycerol phosphate phosphatase (n-C14:0), EC 3.1.3.27
   H2O + Phosphatidylglycerophosphate (didodecanoyl, n-C12:0) → Phosphatidylglycerol (didodecanoyl, n-C12:0) + Phosphate  (cytosol)
   Genes: k141_1150_20

15. Phosphatidylserine syntase (n-C12:0), EC 2.7.8.8
   CDP-1,2-didodecanoylglycerol + L-Serine → CMP + H+ + Phosphatidylserine (didodecanoyl, n-C12:0)  (cytosol)
   Genes: k141_1358_26

16. Phosphatidylserine decarboxylase (n-C12:0), EC 4.1.1.65
   H+ + Phosphatidylserine (didodecanoyl, n-C12:0) → CO2 + Phosphatidylethanolamine (didodecanoyl, n-C12:0)  (cytosol)
   Genes: k141_1358_27

17. Acyl-(acyl carrier protein):phosphate acyltransferase (C14:1)
   H+ + Phosphate + Cis-tetradec-7-enoyl-[acyl-carrier protein] (n-C14:1) → Acyl carrier protein + Tetradecanoyl-phosphate (n-C14:1)  (cytosol)
   Genes: k141_864_67

18. Acylphosphatase (C14:1)
   H2O + Tetradecanoyl-phosphate (n-C14:1) → 2 H+ + Phosphate + Tetradecenoate (n-C14:1)  (cytosol)

19. 2-acyl-glycerophospho-ethanolamine acyltransferase (n-C14:1)
   2-Acyl-sn-glycero-3-phosphoethanolamine (n-C14:1) + ATP + Tetradecenoate (n-C14:1) → AMP + Phosphatidylethanolamine (ditetradec-7-enoyl, n-C14:1) + Diphosphate  (cytosol)
   Genes: k141_1358_80 or k141_758_12

20. 2-acyl-glycerophospho-glycerol acyltransferase (n-C14:1)
   2-Acyl-sn-glycero-3-phosphoglycerol (n-C14:1) + ATP + Tetradecenoate (n-C14:1) → AMP + Phosphatidylglycerol (ditetradec-7-enoyl, n-C14:1) + Diphosphate  (cytosol)
   Genes: k141_1358_80 or k141_758_12

21. Acyl-(acyl carrier protein):phosphate acyltransferase (C16:1)
   H+ + Cis-hexadec-9-enoyl-[acyl-carrier protein] (n-C16:1) + Phosphate → Acyl carrier protein + Hexadecanoyl-phosphate (n-C16:1)  (cytosol)
   Genes: k141_864_67

22. Acylphosphatase (C16:1)
   H2O + Hexadecanoyl-phosphate (n-C16:1) → 2 H+ + Hexadecenoate (n-C16:1) + Phosphate  (cytosol)

23. 2-acyl-glycerophospho-ethanolamine acyltransferase (n-C16:1)
   2-Acyl-sn-glycero-3-phosphoethanolamine (n-C16:1) + ATP + Hexadecenoate (n-C16:1) → AMP + Phosphatidylethanolamine (dihexadec-9enoyl, n-C16:1) + Diphosphate  (cytosol)
   Genes: k141_1358_80 or k141_758_12

24. 2-acyl-glycerophospho-glycerol acyltransferase (n-C16:1)
   2-Acyl-sn-glycero-3-phosphoglycerol (n-C16:1) + ATP + Hexadecenoate (n-C16:1) → AMP + Phosphatidylglycerol (dihexadec-9-enoyl, n-C16:1) + Diphosphate  (cytosol)
   Genes: k141_1358_80 or k141_758_12

25. Diacylglycerol kinase (n-C12:0)
   1,2-Diacyl-sn-glycerol (didodecanoyl, n-C12:0) + ATP → ADP + H+ + 1,2-didodecanoyl-sn-glycerol 3-phosphate  (cytosol)

26. Diacylglycerol kinase (n-C14:0)
   1,2-Diacyl-sn-glycerol (ditetradecanoyl, n-C14:0) + ATP → ADP + H+ + 1,2-ditetradecanoyl-sn-glycerol 3-phosphate  (cytosol)

27. CDP-diacylglycerol synthetase (n-C14:0), EC 2.7.7.41
   CTP + H+ + 1,2-ditetradecanoyl-sn-glycerol 3-phosphate → CDP-1,2-ditetradecanoylglycerol + Diphosphate  (cytosol)
   Genes: k141_1861_159 or k141_712_79

28. Phosphatidylglycerol synthase (n-C14:0)
   CDP-1,2-ditetradecanoylglycerol + Glycerol 3-phosphate → CMP + H+ + Phosphatidylglycerophosphate (ditetradecanoyl, n-C14:0)  (cytosol)

29. Phosphatidylglycerol phosphate phosphatase (n-C14:0)
   H2O + Phosphatidylglycerophosphate (ditetradecanoyl, n-C14:0) → Phosphatidylglycerol (ditetradecanoyl, n-C14:0) + Phosphate  (cytosol)
   Genes: k141_1150_20

30. Diacylglycerol kinase (n-C14:1)
   1,2-Diacyl-sn-glycerol (ditetradec-7-enoyl, n-C14:1) + ATP → ADP + H+ + 1,2-ditetradec-7-enoyl-sn-glycerol 3-phosphate  (cytosol)

31. CDP-diacylglycerol synthetase (n-C14:1), EC 2.7.7.41
   CTP + H+ + 1,2-ditetradec-7-enoyl-sn-glycerol 3-phosphate → CDP-1,2-ditetradec-7-enoylglycerol + Diphosphate  (cytosol)
   Genes: k141_1861_159 or k141_712_79

32. Phosphatidylglycerol synthase (n-C14:1)
   CDP-1,2-ditetradec-7-enoylglycerol + Glycerol 3-phosphate → CMP + H+ + Phosphatidylglycerophosphate (ditetradec-7-enoyl, n-C14:1)  (cytosol)

33. Phosphatidylglycerol phosphate phosphatase (n-C14:1)
   H2O + Phosphatidylglycerophosphate (ditetradec-7-enoyl, n-C14:1) → Phosphatidylglycerol (ditetradec-7-enoyl, n-C14:1) + Phosphate  (cytosol)
   Genes: k141_1150_20

34. Phosphatidylserine syntase (n-C14:1)
   CDP-1,2-ditetradec-7-enoylglycerol + L-Serine → CMP + H+ + Phosphatidylserine (ditetradec-7-enoyl, n-C14:1)  (cytosol)
   Genes: k141_1358_26

35. Phosphatidylserine decarboxylase (n-C14:1)
   H+ + Phosphatidylserine (ditetradec-7-enoyl, n-C14:1) → CO2 + Phosphatidylethanolamine (ditetradec-7-enoyl, n-C14:1)  (cytosol)
   Genes: k141_1358_27

36. Diacylglycerol kinase (n-C16:0), EC 2.7.1.107
   1,2-Diacyl-sn-glycerol (dihexadecanoyl, n-C16:0) + ATP → ADP + H+ + 1,2-dihexadecanoyl-sn-glycerol 3-phosphate  (cytosol)

37. CDP-diacylglycerol synthetase (n-C16:0), EC 2.7.7.41
   CTP + H+ + 1,2-dihexadecanoyl-sn-glycerol 3-phosphate → CDP-1,2-dihexadecanoylglycerol + Diphosphate  (cytosol)
   Genes: k141_1861_159 or k141_712_79

38. Phosphatidylglycerol synthase (n-C16:0), EC 2.7.8.5
   CDP-1,2-dihexadecanoylglycerol + Glycerol 3-phosphate → CMP + H+ + Phosphatidylglycerophosphate (dihexadecanoyl, n-C16:0)  (cytosol)
   Genes: k141_1150_22

39. Phosphatidylglycerol phosphate phosphatase (n-C16:0), EC 3.1.3.27
   H2O + Phosphatidylglycerophosphate (dihexadecanoyl, n-C16:0) → Phosphatidylglycerol (dihexadecanoyl, n-C16:0) + Phosphate  (cytosol)
   Genes: k141_1150_20

40. Diacylglycerol kinase (n-C16:1)
   1,2-Diacyl-sn-glycerol (dihexadec-9-enoyl, n-C16:1) + ATP → ADP + H+ + 1,2-dihexadec-9-enoyl-sn-glycerol 3-phosphate  (cytosol)

41. CDP-diacylglycerol synthetase (n-C16:1), EC 2.7.7.41
   CTP + H+ + 1,2-dihexadec-9-enoyl-sn-glycerol 3-phosphate → CDP-1,2-dihexadec-9-enoylglycerol + Diphosphate  (cytosol)
   Genes: k141_1861_159 or k141_712_79

42. Phosphatidylglycerol synthase (n-C16:1), EC 2.7.8.5
   CDP-1,2-dihexadec-9-enoylglycerol + Glycerol 3-phosphate → CMP + H+ + Phosphatidylglycerophosphate (dihexadec-9-enoyl, n-C16:1)  (cytosol)

43. Phosphatidylglycerol phosphate phosphatase (n-C16:1), EC 3.1.3.27
   H2O + Phosphatidylglycerophosphate (dihexadec-9-enoyl, n-C16:1) → Phosphatidylglycerol (dihexadec-9-enoyl, n-C16:1) + Phosphate  (cytosol)
   Genes: k141_1150_20

44. Phosphatidylserine syntase (n-C16:1), EC 2.7.8.8
   CDP-1,2-dihexadec-9-enoylglycerol + L-Serine → CMP + H+ + Phosphatidylserine (dihexadec-9-enoyl, n-C16:1)  (cytosol)
   Genes: k141_1358_26

45. Phosphatidylserine decarboxylase (n-C16:1), EC 4.1.1.65
   H+ + Phosphatidylserine (dihexadec-9-enoyl, n-C16:1) → CO2 + Phosphatidylethanolamine (dihexadec-9enoyl, n-C16:1)  (cytosol)
   Genes: k141_1358_27

46. Diacylglycerol kinase (n-C18:0)
   1,2-Diacyl-sn-glycerol (dioctadecanoyl, n-C18:0) + ATP → ADP + H+ + 1,2-dioctadecanoyl-sn-glycerol 3-phosphate  (cytosol)

47. CDP-diacylglycerol synthetase (n-C18:0), EC 2.7.7.41
   CTP + H+ + 1,2-dioctadecanoyl-sn-glycerol 3-phosphate → CDP-1,2-dioctadecanoylglycerol + Diphosphate  (cytosol)
   Genes: k141_1861_159 or k141_712_79

48. Phosphatidylglycerol synthase (n-C18:0), EC 2.7.8.5
   CDP-1,2-dioctadecanoylglycerol + Glycerol 3-phosphate → CMP + H+ + Phosphatidylglycerophosphate (dioctadecanoyl, n-C18:0)  (cytosol)

49. Phosphatidylglycerol phosphate phosphatase (n-C18:0), EC 3.1.3.27
   H2O + Phosphatidylglycerophosphate (dioctadecanoyl, n-C18:0) → Phosphatidylglycerol (dioctadecanoyl, n-C18:0) + Phosphate  (cytosol)
   Genes: k141_1150_20

50. Diacylglycerol kinase (n-C18:1)
   1,2-Diacyl-sn-glycerol (dioctadec-11-enoyl, n-C18:1) + ATP → ADP + H+ + 1,2-dioctadec-11-enoyl-sn-glycerol 3-phosphate  (cytosol)

51. CDP-diacylglycerol synthetase (n-C18:1), EC 2.7.7.41
   CTP + H+ + 1,2-dioctadec-11-enoyl-sn-glycerol 3-phosphate → CDP-1,2-dioctadec-11-enoylglycerol + Diphosphate  (cytosol)
   Genes: k141_1861_159 or k141_712_79

52. Phosphatidylglycerol synthase (n-C18:1), EC 2.7.8.5
   CDP-1,2-dioctadec-11-enoylglycerol + Glycerol 3-phosphate → CMP + H+ + Phosphatidylglycerophosphate (dioctadec-11-enoyl, n-C18:1)  (cytosol)

53. Phosphatidylglycerol phosphate phosphatase (n-C18:1), EC 3.1.3.27
   H2O + Phosphatidylglycerophosphate (dioctadec-11-enoyl, n-C18:1) → Phosphatidylglycerol (dioctadec-11-enoyl, n-C18:1) + Phosphate  (cytosol)
   Genes: k141_1150_20

54. Lysophospholipase L2 (2-acylglycerophosphoethanolamine, n-C12:0)
   2-Acyl-sn-glycero-3-phosphoethanolamine (n-C12:0) + H2O → Dodecanoate (n-C12:0) + Sn-Glycero-3-phosphoethanolamine + H+  (cytosol)

55. 2-acyl-glycerophospho-ethanolamine acyltransferase (n-C12:0)
   2-Acyl-sn-glycero-3-phosphoethanolamine (n-C12:0) + ATP + Dodecanoate (n-C12:0) → AMP + Phosphatidylethanolamine (didodecanoyl, n-C12:0) + Diphosphate  (cytosol)
   Genes: k141_1358_80 or k141_758_12

56. 2-acyl-glycerophospho-glycerol acyltransferase (n-C12:0)
   2-Acyl-sn-glycero-3-phosphoglycerol (n-C12:0) + ATP + Dodecanoate (n-C12:0) → AMP + Phosphatidylglycerol (didodecanoyl, n-C12:0) + Diphosphate  (cytosol)
   Genes: k141_1358_80 or k141_758_12

57. Glycerophosphodiester phosphodiesterase (Glycerophosphoethanolamine), EC 3.1.4.2, 3.1.4.46
   Sn-Glycero-3-phosphoethanolamine + H2O → Ethanolamine + Glycerol 3-phosphate + H+  (cytosol)
   Genes: k141_366_13 or k141_564_130 or k141_748_11

58. Glycerol-3-phosphate acyltransferase (C12:0), EC 2.3.1.15
   Dodecanoyl-ACP (n-C12:0ACP) + Glycerol 3-phosphate → 1-dodecanoyl-sn-glycerol 3-phosphate + Acyl carrier protein  (cytosol)
   Genes: k141_864_67

59. Glycerol-3-phosphate acyltransferase (C14:1), EC 2.3.1.15
   Glycerol 3-phosphate + Cis-tetradec-7-enoyl-[acyl-carrier protein] (n-C14:1) → 1-tetradec-7-enoyl-sn-glycerol 3-phosphate + Acyl carrier protein  (cytosol)
   Genes: k141_864_67

60. 1-tetradec-7-enoyl-sn-glycerol 3-phosphate O-acyltransferase (n-C14:1), EC 2.3.1.51
   1-tetradec-7-enoyl-sn-glycerol 3-phosphate + Cis-tetradec-7-enoyl-[acyl-carrier protein] (n-C14:1) → Acyl carrier protein + 1,2-ditetradec-7-enoyl-sn-glycerol 3-phosphate  (cytosol)
   Genes: k141_570_40

61. Glycerol-3-phosphate acyltransferase (C16:1), EC 2.3.1.15
   Glycerol 3-phosphate + Cis-hexadec-9-enoyl-[acyl-carrier protein] (n-C16:1) → 1-hexadec-9-enoyl-sn-glycerol 3-phosphate + Acyl carrier protein  (cytosol)
   Genes: k141_864_67

62. 1-hexadec-7-enoyl-sn-glycerol 3-phosphate O-acyltransferase (n-C16:1), EC 2.3.1.51
   1-hexadec-9-enoyl-sn-glycerol 3-phosphate + Cis-hexadec-9-enoyl-[acyl-carrier protein] (n-C16:1) → Acyl carrier protein + 1,2-dihexadec-9-enoyl-sn-glycerol 3-phosphate  (cytosol)
   Genes: k141_570_40

63. Glycerol 3 phosphate dehydrogenase  NAD, EC 1.1.1.8, 1.1.1.94
   Dihydroxyacetone phosphate + H+ + NADH ⇌ Glycerol 3-phosphate + NAD+  (cytosol)
   Genes: k141_844_171

64. Glycerol 3 phosphate dehydrogenase  menaquinone 7
   Glycerol 3-phosphate + Menaquinone 7 → Dihydroxyacetone phosphate + Menaquinol 7  (cytosol)
   Genes: k141_1886_5

65. Lysophospholipase L2 (2-acylglycerophosphoethanolamine, n-C14:1)
   2-Acyl-sn-glycero-3-phosphoethanolamine (n-C14:1) + H2O → Sn-Glycero-3-phosphoethanolamine + H+ + Tetradecenoate (n-C14:1)  (cytosol)

66. Lysophospholipase L2 (2-acylglycerophosphoethanolamine, n-C16:1)
   2-Acyl-sn-glycero-3-phosphoethanolamine (n-C16:1) + H2O → Sn-Glycero-3-phosphoethanolamine + H+ + Hexadecenoate (n-C16:1)  (cytosol)

67. Lysophospholipase L2 (2-acylglycerophosphoglycerol, n-C12:0)
   2-Acyl-sn-glycero-3-phosphoglycerol (n-C12:0) + H2O → Dodecanoate (n-C12:0) + Glycerophosphoglycerol + H+  (cytosol)

68. Glycerophosphodiester phosphodiesterase (Glycerophosphoglycerol), EC 3.1.4.46
   Glycerophosphoglycerol + H2O → Glycerol 3-phosphate + Glycerol + H+  (cytosol)
   Genes: k141_366_13 or k141_564_130 or k141_748_11

69. Phosphatidylglycerol phosphate phosphatase (periplasm, n-C14:0), EC 3.1.3.27
   H2O + Phosphatidylglycerophosphate (didodecanoyl, n-C12:0) → Phosphatidylglycerol (didodecanoyl, n-C12:0) + Phosphate  (periplasm)
   Genes: k141_1150_20

70. Cardiolipin synthase (periplasmic, n-C12:0)
   2 Phosphatidylglycerol (didodecanoyl, n-C12:0) ⇌ Cardiolipin (tetradodecanoyl, n-C12:0) + Glycerol  (periplasm)
   Genes: k141_1861_127 or k141_844_59

71. Cardiolipin hydrolase (periplasm, n-C12:0)
   Cardiolipin (tetradodecanoyl, n-C12:0) + H2O → H+ + 1,2-didodecanoyl-sn-glycerol 3-phosphate + Phosphatidylglycerol (didodecanoyl, n-C12:0)  (periplasm)

72. Phosphatidate phosphatase (periplasmic, n-C12:0)
   H2O + 1,2-didodecanoyl-sn-glycerol 3-phosphate → 1,2-Diacyl-sn-glycerol (didodecanoyl, n-C12:0) + Phosphate  (periplasm)

73. Phospholipase A1 (phosphatidylglycerol, n-C12:0) (periplasm)
   H2O + Phosphatidylglycerol (didodecanoyl, n-C12:0) → 2-Acyl-sn-glycero-3-phosphoglycerol (n-C12:0) + Dodecanoate (n-C12:0) + H+  (periplasm)

74. Cardiolipin synthase (periplasmic, n-C14:0)
   2 Phosphatidylglycerol (ditetradecanoyl, n-C14:0) ⇌ Cardiolipin (tetratetradecanoyl, n-C14:0) + Glycerol  (periplasm)
   Genes: k141_1861_127 or k141_844_59

75. Cardiolipin hydrolase (periplasm, n-C14:0)
   Cardiolipin (tetratetradecanoyl, n-C14:0) + H2O → H+ + 1,2-ditetradecanoyl-sn-glycerol 3-phosphate + Phosphatidylglycerol (ditetradecanoyl, n-C14:0)  (periplasm)

76. Phosphatidate phosphatase (periplasmic, n-C14:0)
   H2O + 1,2-ditetradecanoyl-sn-glycerol 3-phosphate → 1,2-Diacyl-sn-glycerol (ditetradecanoyl, n-C14:0) + Phosphate  (periplasm)

77. Cardiolipin synthase (periplasmic, n-C14:1)
   2 Phosphatidylglycerol (ditetradec-7-enoyl, n-C14:1) ⇌ Cardiolipin (tetratetradec-7-enoyl, n-C14:1) + Glycerol  (periplasm)
   Genes: k141_1861_127 or k141_844_59

78. Cardiolipin hydrolase (periplasm, n-C14:1)
   Cardiolipin (tetratetradec-7-enoyl, n-C14:1) + H2O → H+ + 1,2-ditetradec-7-enoyl-sn-glycerol 3-phosphate + Phosphatidylglycerol (ditetradec-7-enoyl, n-C14:1)  (periplasm)

79. Phosphatidate phosphatase (periplasmic, n-C14:1)
   H2O + 1,2-ditetradec-7-enoyl-sn-glycerol 3-phosphate → 1,2-Diacyl-sn-glycerol (ditetradec-7-enoyl, n-C14:1) + Phosphate  (periplasm)

80. Phospholipase A1 (phosphatidylglycerol, n-C14:1) (periplasm)
   H2O + Phosphatidylglycerol (ditetradec-7-enoyl, n-C14:1) → 2-Acyl-sn-glycero-3-phosphoglycerol (n-C14:1) + H+ + Tetradecenoate (n-C14:1)  (periplasm)

81. Cardiolipin synthase (periplasmic, n-C16:0)
   2 Phosphatidylglycerol (dihexadecanoyl, n-C16:0) ⇌ Cardiolipin (tetrahexadecanoyl, n-C16:0) + Glycerol  (periplasm)
   Genes: k141_1861_127 or k141_844_59

82. Cardiolipin hydrolase (periplasm, n-C16:0)
   Cardiolipin (tetrahexadecanoyl, n-C16:0) + H2O → H+ + 1,2-dihexadecanoyl-sn-glycerol 3-phosphate + Phosphatidylglycerol (dihexadecanoyl, n-C16:0)  (periplasm)

83. Phosphatidate phosphatase (periplasmic, n-C16:0), EC 3.1.3.4
   H2O + 1,2-dihexadecanoyl-sn-glycerol 3-phosphate → 1,2-Diacyl-sn-glycerol (dihexadecanoyl, n-C16:0) + Phosphate  (periplasm)

84. Phospholipase A1 (phosphatidylglycerol, n-C16:0) (periplasm)
   H2O + Phosphatidylglycerol (dihexadecanoyl, n-C16:0) → 2-Acyl-sn-glycero-3-phosphoglycerol (n-C16:0) + H+ + Hexadecanoate (n-C16:0)  (periplasm)

85. Cardiolipin synthase (periplasmic, n-C16:1)
   2 Phosphatidylglycerol (dihexadec-9-enoyl, n-C16:1) ⇌ Cardiolipin (tetrahexadec-9-enoyl, n-C16:1) + Glycerol  (periplasm)
   Genes: k141_1861_127 or k141_844_59

86. Cardiolipin hydrolase (periplasm, n-C16:1)
   Cardiolipin (tetrahexadec-9-enoyl, n-C16:1) + H2O → H+ + 1,2-dihexadec-9-enoyl-sn-glycerol 3-phosphate + Phosphatidylglycerol (dihexadec-9-enoyl, n-C16:1)  (periplasm)

87. Phosphatidate phosphatase (periplasmic, n-C16:1)
   H2O + 1,2-dihexadec-9-enoyl-sn-glycerol 3-phosphate → 1,2-Diacyl-sn-glycerol (dihexadec-9-enoyl, n-C16:1) + Phosphate  (periplasm)

88. Phospholipase A1 (phosphatidylglycerol, n-C16:1) (periplasm)
   H2O + Phosphatidylglycerol (dihexadec-9-enoyl, n-C16:1) → 2-Acyl-sn-glycero-3-phosphoglycerol (n-C16:1) + H+ + Hexadecenoate (n-C16:1)  (periplasm)

89. Cardiolipin synthase (periplasmic, n-C18:0)
   2 Phosphatidylglycerol (dioctadecanoyl, n-C18:0) ⇌ Cardiolipin (tetraoctadecanoyl, n-C18:0) + Glycerol  (periplasm)
   Genes: k141_1861_127 or k141_844_59

90. Cardiolipin hydrolase (periplasm, n-C18:0)
   Cardiolipin (tetraoctadecanoyl, n-C18:0) + H2O → H+ + 1,2-dioctadecanoyl-sn-glycerol 3-phosphate + Phosphatidylglycerol (dioctadecanoyl, n-C18:0)  (periplasm)

91. Phosphatidate phosphatase (periplasmic, n-C18:0)
   H2O + 1,2-dioctadecanoyl-sn-glycerol 3-phosphate → 1,2-Diacyl-sn-glycerol (dioctadecanoyl, n-C18:0) + Phosphate  (periplasm)

92. Cardiolipin synthase (periplasmic, n-C18:1)
   2 Phosphatidylglycerol (dioctadec-11-enoyl, n-C18:1) ⇌ Cardiolipin (tetraoctadec-11-enoyl, n-C18:1) + Glycerol  (periplasm)
   Genes: k141_1861_127 or k141_844_59

93. Cardiolipin hydrolase (periplasm, n-C18:1)
   Cardiolipin (tetraoctadec-11-enoyl, n-C18:1) + H2O → H+ + 1,2-dioctadec-11-enoyl-sn-glycerol 3-phosphate + Phosphatidylglycerol (dioctadec-11-enoyl, n-C18:1)  (periplasm)

94. Phosphatidate phosphatase (periplasmic, n-C18:1)
   H2O + 1,2-dioctadec-11-enoyl-sn-glycerol 3-phosphate → 1,2-Diacyl-sn-glycerol (dioctadec-11-enoyl, n-C18:1) + Phosphate  (periplasm)

95. Phospholipase A1 (phosphatidylglycerol, n-C18:1) (periplasm)
   H2O + Phosphatidylglycerol (dioctadec-11-enoyl, n-C18:1) → 2-Acyl-sn-glycero-3-phosphoglycerol (n-C18:1) + H+ + Octadecenoate (n-C18:1)  (periplasm)

96. Phosphatidylglycerol phosphate phosphatase (periplasm, n-C14:0)
   H2O + Phosphatidylglycerophosphate (ditetradecanoyl, n-C14:0) → Phosphatidylglycerol (ditetradecanoyl, n-C14:0) + Phosphate  (periplasm)
   Genes: k141_1150_20

97. Phosphatidylglycerol phosphate phosphatase (periplasm, n-C14:1)
   H2O + Phosphatidylglycerophosphate (ditetradec-7-enoyl, n-C14:1) → Phosphatidylglycerol (ditetradec-7-enoyl, n-C14:1) + Phosphate  (periplasm)
   Genes: k141_1150_20

98. Phosphatidylglycerol phosphate phosphatase (periplasm, n-C16:0), EC 3.1.3.27
   H2O + Phosphatidylglycerophosphate (dihexadecanoyl, n-C16:0) → Phosphatidylglycerol (dihexadecanoyl, n-C16:0) + Phosphate  (periplasm)
   Genes: k141_1150_20

99. Phosphatidylglycerol phosphate phosphatase (periplasm, n-C16:1), EC 3.1.3.27
   H2O + Phosphatidylglycerophosphate (dihexadec-9-enoyl, n-C16:1) → Phosphatidylglycerol (dihexadec-9-enoyl, n-C16:1) + Phosphate  (periplasm)
   Genes: k141_1150_20

100. Phosphatidylglycerol phosphate phosphatase (periplasm, n-C18:0), EC 3.1.3.27
   H2O + Phosphatidylglycerophosphate (dioctadecanoyl, n-C18:0) → Phosphatidylglycerol (dioctadecanoyl, n-C18:0) + Phosphate  (periplasm)
   Genes: k141_1150_20

101. Phosphatidylglycerol phosphate phosphatase (periplasm, n-C18:1), EC 3.1.3.27
   H2O + Phosphatidylglycerophosphate (dioctadec-11-enoyl, n-C18:1) → Phosphatidylglycerol (dioctadec-11-enoyl, n-C18:1) + Phosphate  (periplasm)
   Genes: k141_1150_20

102. Phospholipase A1 (phosphatidylethanolamine, n-C12:0) (periplasm)
   H2O + Phosphatidylethanolamine (didodecanoyl, n-C12:0) → 2-Acyl-sn-glycero-3-phosphoethanolamine (n-C12:0) + Dodecanoate (n-C12:0) + H+  (periplasm)

103. Phospholipase A1 (phosphatidylethanolamine, n-C14:0) (periplasm)
   H2O + Phosphatidylethanolamine (ditetradecanoyl, n-C14:0) → 2-Acyl-sn-glycero-3-phosphoethanolamine (n-C14:0) + H+ + Tetradecanoate (n-C14:0)  (periplasm)

104. Phospholipase A1 (phosphatidylethanolamine, n-C14:1) (periplasm)
   H2O + Phosphatidylethanolamine (ditetradec-7-enoyl, n-C14:1) → 2-Acyl-sn-glycero-3-phosphoethanolamine (n-C14:1) + H+ + Tetradecenoate (n-C14:1)  (periplasm)

105. Phospholipase A1 (phosphatidylethanolamine, n-C16:1) (periplasm)
   H2O + Phosphatidylethanolamine (dihexadec-9enoyl, n-C16:1) → 2-Acyl-sn-glycero-3-phosphoethanolamine (n-C16:1) + H+ + Hexadecenoate (n-C16:1)  (periplasm)

106. Phospholipase A1 (phosphatidylethanolamine, n-C18:0) (periplasm), EC 3.1.1.32
   H2O + Phosphatidylethanolamine (dioctadecanoyl, n-C18:0) → 2-Acyl-sn-glycero-3-phosphoethanolamine (n-C18:0) + H+ + Octadecanoate (n-C18:0)  (periplasm)

107. Phospholipase A1 (phosphatidylethanolamine, n-C18:1) (periplasm)
   H2O + Phosphatidylethanolamine (dioctadec-11-enoyl, n-C18:1) → 2-Acyl-sn-glycero-3-phosphoethanolamine (n-C18:1) + H+ + Octadecenoate (n-C18:1)  (periplasm)

Genes: k141_1358_80, k141_758_12, k141_864_67, k141_570_40, k141_1861_127, k141_844_59, k141_1861_159, k141_712_79, k141_844_171, k141_1886_5, k141_366_13, k141_564_130, k141_748_11, k141_1150_20, k141_1150_22, k141_1358_27, k141_1358_26

Subsystem: Glycerophospholipid metabolism